Aminobenzoate degradation in an organism or community that the file does not name
Subsystem of S43_minglc_871_04-11-2021 (andreas-wagner-uzh/community-assembly-2022), a genome-scale metabolic model of an organism or community that the file does not name. It holds 7 reactions.
The model file names no subsystems; reactions are grouped by the subsystem or pathway that their identifiers have in BiGG, VMH, KEGG or MetaCyc, so a group may be only a fragment of its pathway.

1. rxn07479
   fmn + (S)-Mandelate => fmnh2 + Benzoylformate  (cytosol)

2. (S)-2-Hydroxy-2-phenylacetate,tetrahydrobiopterin:oxygen
   O2 + Tetrahydrobiopterin + (S)-Mandelate <=> H2O + Dihydrobiopterin + (S)-4-Hydroxymandelate  (cytosol)

3. 4-Hydroxybenzoate carboxy-lyase
   CO2 + Phenol => 4hbz  (cytosol)

4. Anthranilate,NADH:oxygen oxidoreductase (1,2-hydroxylating,
   NADH + O2 + H+ + anth => NAD + CO2 + NH3 + Catechol  (cytosol)

5. vanillate:oxygen oxidoreductase (demethylating)
   NADH + O2 + H+ + Vanillate => H2O + NAD + Formaldehyde + Protocatechuate  (cytosol)

6. rxn04667
   H2O + p-Aminophenol => NH3 + 2 H+ + Chinone  (cytosol)

7. NADPH:p-benzoquinone oxidoreductase
   NADPH + H+ + Chinone => NADP + Quinol  (cytosol)